S61_minglc_871_04-11-2021 (andreas-wagner-uzh/community-assembly-2022): Alanine, aspartate and glutamate metabolism
Organism: an organism or community that the file does not name
4 reactions.
The model file names no subsystems; reactions are grouped by the subsystem or pathway that their identifiers have in BiGG, VMH, KEGG or MetaCyc, so a group may be only a fragment of its pathway.

1. L-Aspartate ammonia-lyase (R00490)
   L-Aspartate → NH3 + fum  (cytosol)

2. 2-Oxoglutaramate amidohydrolase (R00269)
   H2O + 2-Oxoglutaramate → NH3 + 2-Oxoglutarate  (cytosol)

3. L-Alanine:glyoxylate aminotransferase (R00369)
   L-Alanine + glx → Pyruvate + Glycine  (cytosol)

4. L-Aspartate:ammonia ligase (AMP-forming) (R00483)
   ATP + NH3 + L-Aspartate → PPi + AMP + L-Asparagine  (cytosol)